1290427.3 (emmamglass/PATHGENN): Monoterpenoid biosynthesis
Organism: Rickettsia prowazekii str. NMRC Madrid E
3 reactions and 1 gene.
The model file names no subsystems; reactions are grouped by the subsystem or pathway that their identifiers have in BiGG, VMH, KEGG or MetaCyc, so a group may be only a fragment of its pathway.

- Limonene + NADPH + O2 + H+ => (-)-trans-Carveol + H2O + NADP in the cytosol. (-)-Limonene,NADPH:oxygen oxidoreductase (6-hydroxylating) (EC 1.14.13.48), encoded by ag:AAC25032.
- NADP + (-)-trans-Carveol <=> Carvol + NADPH + H+ in the cytosol. Carveol Dehydrogenase (EC 1.1.1.243), encoded by ag:AAC25032.
- NADPH + O2 + H+ + Limonene => Perillyl alcohol + H2O + NADP in the cytosol. (-)-Limonene,NADPH:oxygen oxidoreductase (7-hydroxylating) (EC 1.14.13.49), encoded by ag:AAC25032.